Phenylalanine metabolism in Clostridium botulinum (strain 230613 / Type F)
Subsystem of Path2Models BMID000000142743, a genome-scale metabolic model of Clostridium botulinum (strain 230613 / Type F). It holds 8 reactions and 8 genes.
The model assigns no subsystems; reactions are grouped by the KEGG pathway of their KEGG reaction, so a group may be only a fragment of its pathway. Arrows are two-way because the pipeline did not curate directions.

1. Phenethylamine:oxygen oxidoreductase (deaminating) (MNXR4149_i), EC 1.4.3.21, 1.4.3.22, 1.4.3.4, 1.4.3.6
   H2O + dioxygen + phenylethylamine <-> NH4(+) + hydrogen peroxide + phenylacetaldehyde  (intracellular)
   Genes: CBF_1253

2. L-phenylalanine:NAD+ oxidoreductase (deaminating) (MNXR7121_i), EC 1.4.1.20, 1.4.1.9
   H2O + NAD(+) + L-phenylalanine <-> H(+) + NADH(2-) + NH4(+) + keto-phenylpyruvate  (intracellular)
   Genes: CBF_1066 or CBF_1634 or CBF_1778 or CBF_2444

3. phenylpropanoate:NAD+ delta2-oxidoreductase (MNXR15002_i), EC 1.3.1.31
   H(+) + NADH(2-) + (2E)-3-phenylprop-2-enoate <-> 3-phenylpropionate + NAD(+)  (intracellular)
   Genes: CBF_2196

4. (S)-3-hydroxyacyl-CoA:NAD+ oxidoreductase (MNXR60328_i), EC 1.1.1.157, 1.1.1.35
   H(+) + NADH(2-) + 3-oxoadipyl-CoA(5-) <-> 3-hydroxyadipyl-CoA + NAD(+)  (intracellular)
   Genes: CBF_3332

5. acetaldehyde:NAD+ oxidoreductase (CoA-acetylating) (MNXR353_i), EC 1.2.1.10
   H(+) + NADH(2-) + acetyl-CoA(4-) <-> CoA + acetaldehyde + NAD(+)  (intracellular)
   Genes: CBF_0384

6. L-Phenylalanine:oxygen oxidoreductase (deaminating) (MNXR10200_i), EC 1.4.3.2
   H2O + dioxygen + L-phenylalanine <-> NH4(+) + keto-phenylpyruvate + hydrogen peroxide  (intracellular)
   Genes: CBF_1066 or CBF_1634 or CBF_1778 or CBF_2444

7. L-Phenylalanine:2-oxoglutarate aminotransferase (MNXR32168_i), EC 2.6.1.1, 2.6.1.24, 2.6.1.42, 2.6.1.5, 2.6.1.57, 2.6.1.58, 2.6.1.60, 2.6.1.7, 2.6.1.9
   2-oxoglutarate + L-phenylalanine <-> keto-phenylpyruvate + L-glutamate  (intracellular)
   Genes: CBF_1634 or CBF_1066 or CBF_1778 or CBF_2444

8. L-phenylalanine:pyruvate aminotransferase (MNXR8072_i), EC 2.6.1.58
   pyruvate + L-phenylalanine <-> keto-phenylpyruvate + L-alanine zwitterion  (intracellular)
   Genes: CBF_1066 or CBF_1634 or CBF_1778 or CBF_2444